AGORA2 Escherichia coli KTE144: Transport, periplasmatic (part 3 of 6)
Organism: Escherichia coli KTE144
1159 reactions.

reaction | equation | compartment | EC | gene rule | PMID
Cut1pp: Copper export via ATPase, periplasmatic | ATP [cytosol] + Cu2+ [cytosol] + H2O [cytosol] => ADP [cytosol] + Cu2+ [periplasm] + H+ [cytosol] + phosphate [cytosol] | several | - | - | -
CVM1GLUCtex: cerivastatin-M1-glucuronide diffusion extracellular to periplasm | cerivastatin-M1-glucuronide [extracellular space] <=> cerivastatin-M1-glucuronide [periplasm] | several | - | - | -
CVM1GLUCt2pp: Glucuronate transport in via proton symport cerivastatin-M1-glucuronide, periplasmatic | cerivastatin-M1-glucuronide [periplasm] + H+ [periplasm] => cerivastatin-M1-glucuronide [cytosol] + H+ [cytosol] | several | - | - | -
CVM23GLUCtex: cerivastatin-M23-glucuronide diffusion extracellular to periplasm | cerivastatin-M23-glucuronide [extracellular space] <=> cerivastatin-M23-glucuronide [periplasm] | several | - | - | -
CVM23GLUCt2pp: Glucuronate transport in via proton symport cerivastatin-M23-glucuronide, periplasmatic | cerivastatin-M23-glucuronide [periplasm] + H+ [periplasm] => cerivastatin-M23-glucuronide [cytosol] + H+ [cytosol] | several | - | - | -
CYNTtex: Cyanate diffusion extracellular to periplasm | Cyanate [extracellular space] <=> Cyanate [periplasm] | several | - | - | -
CYNTt2pp: Cyanate transport via proton symport, periplasmatic | Cyanate [periplasm] + H+ [periplasm] => Cyanate [cytosol] + H+ [cytosol] | several | - | - | -
CYTDtex: Cytidine diffusion extracellular to periplasm | Cytidine [extracellular space] <=> Cytidine [periplasm] | several | - | - | -
CYTDt2pp: cytidine transport in via proton symport, periplasmatic | Cytidine [periplasm] + H+ [periplasm] => Cytidine [cytosol] + H+ [cytosol] | several | - | - | -
CYTDt4pp: Cytidine Transport in via Sodium Symport, periplasmatic | Cytidine [periplasm] + Sodium [periplasm] => Cytidine [cytosol] + Sodium [cytosol] | several | - | - | -
CZPtex: Clonazepam diffusion extracellular to periplasm | Clonazepam [extracellular space] <=> Clonazepam [periplasm] | several | - | - | -
DAA_GLCtex: Deaminated Amiodarone Glucuronide (M14) diffusion extracellular to periplasm | Deaminated Amiodarone Glucuronide (M14) [extracellular space] <=> Deaminated Amiodarone Glucuronide (M14) [periplasm] | several | - | - | -
DAA_GLCt2pp: Glucuronate transport in via proton symport Deaminated Amiodarone Glucuronide (M14), periplasmatic | Deaminated Amiodarone Glucuronide (M14) [periplasm] + H+ [periplasm] => Deaminated Amiodarone Glucuronide (M14) [cytosol] + H+ [cytosol] | several | - | - | -
DAAtepp: beta-glucuronidase reaction product export Deaminated Amiodarone (M5), periplasmatic | Deaminated Amiodarone (M5) [cytosol] => Deaminated Amiodarone (M5) [periplasm] | several | - | - | -
DAAtex: Deaminated Amiodarone (M5) diffusion extracellular to periplasm | Deaminated Amiodarone (M5) [extracellular space] <=> Deaminated Amiodarone (M5) [periplasm] | several | - | - | -
DAD_2tex: 2-deoxyadenosine diffusion extracellular to periplasm | 2-deoxyadenosine [extracellular space] <=> 2-deoxyadenosine [periplasm] | several | - | - | -
DADNt2rpp: deoxyadenosine transport in via proton symport reversible, periplasmatic | 2-deoxyadenosine [periplasm] + H+ [periplasm] <=> 2-deoxyadenosine [cytosol] + H+ [cytosol] | several | - | - | -
DCF_GLCtex: Diclofenac Acyl Glucuronide diffusion extracellular to periplasm | Diclofenac Acyl Glucuronide [extracellular space] <=> Diclofenac Acyl Glucuronide [periplasm] | several | - | - | -
DCF_GLCt2pp: Glucuronate transport in via proton symport Diclofenac Acyl Glucuronide, periplasmatic | Diclofenac Acyl Glucuronide [periplasm] + H+ [periplasm] => Diclofenac Acyl Glucuronide [cytosol] + H+ [cytosol] | several | - | - | -
DCFtepp: beta-glucuronidase reaction product export Diclofenac, periplasmatic | Diclofenac [cytosol] => Diclofenac [periplasm] | several | - | - | -
DCFtex: Diclofenac diffusion extracellular to periplasm | Diclofenac [extracellular space] <=> Diclofenac [periplasm] | several | - | - | -
DCHACtex: deoxycholic acid diffusion extracellular to periplasm | deoxycholic acid [extracellular space] <=> deoxycholic acid [periplasm] | several | - | - | -
DCYTtex: Deoxycytidine diffusion extracellular to periplasm | Deoxycytidine [extracellular space] <=> Deoxycytidine [periplasm] | several | - | - | -
DCYTt2rpp: deoxycytidine transport in via proton symport reversible, periplasmatic | Deoxycytidine [periplasm] + H+ [periplasm] <=> Deoxycytidine [cytosol] + H+ [cytosol] | several | - | - | -
DDEA_GLCtex: Di-N-Desethylamiodarone Glucuronide Conjugate (DDEA_Glc)  diffusion extracellular to periplasm | Di-N-Desethylamiodarone Glucuronide Conjugate (DDEA_Glc) [extracellular space] <=> Di-N-Desethylamiodarone Glucuronide Conjugate (DDEA_Glc) [periplasm] | several | - | - | -
DDEA_GLCt2pp: Glucuronate transport in via proton symport Di-N-Desethylamiodarone Glucuronide Conjugate (DDEA_Glc), periplasmatic | Di-N-Desethylamiodarone Glucuronide Conjugate (DDEA_Glc) [periplasm] + H+ [periplasm] => Di-N-Desethylamiodarone Glucuronide Conjugate (DDEA_Glc) [cytosol] + H+ [cytosol] | several | - | - | -
DDEAtepp: beta-glucuronidase reaction product export Di-N-Desethylamiodarone (DDEA), periplasmatic | Di-N-Desethylamiodarone (DDEA) [cytosol] => Di-N-Desethylamiodarone (DDEA) [periplasm] | several | - | - | -
DDEAtex: Di-N-Desethylamiodarone (DDEA)  diffusion extracellular to periplasm | Di-N-Desethylamiodarone (DDEA) [extracellular space] <=> Di-N-Desethylamiodarone (DDEA) [periplasm] | several | - | - | -
DES_ASTZL_GLCtex: Desmethylastemozole Glucuronide diffusion extracellular to periplasm | Desmethylastemozole Glucuronide [extracellular space] <=> Desmethylastemozole Glucuronide [periplasm] | several | - | - | -
DES_ASTZL_GLCt2pp: Glucuronate transport in via proton symport Desmethylastemozole Glucuronide, periplasmatic | Desmethylastemozole Glucuronide [periplasm] + H+ [periplasm] => Desmethylastemozole Glucuronide [cytosol] + H+ [cytosol] | several | - | - | -
DES_ASTZLtepp: beta-glucuronidase reaction product export Desmethylastemizole, periplasmatic | Desmethylastemizole [cytosol] => Desmethylastemizole [periplasm] | several | - | - | -
DES_ASTZLtex: Desmethylastemizole diffusion extracellular to periplasm | Desmethylastemizole [extracellular space] <=> Desmethylastemizole [periplasm] | several | - | - | -
DFDCYTDtex: Gemcitabine diffusion extracellular to periplasm | Gemcitabine [extracellular space] <=> Gemcitabine [periplasm] | several | - | - | -
DFDCYTDDepp: Cytidine Deaminase (Gemcitabine), periplasmatic | Gemcitabine + H2O + H+ => 2,2-Difluorodeoxyuridine + Ammonium | periplasm | - | - | -
DFDURItex: 2,2-Difluorodeoxyuridine diffusion extracellular to periplasm | 2,2-Difluorodeoxyuridine [extracellular space] <=> 2,2-Difluorodeoxyuridine [periplasm] | several | - | - | -
DGCHOLtex: glycochenodeoxycholate diffusion extracellular to periplasm | glycochenodeoxycholate [extracellular space] <=> glycochenodeoxycholate [periplasm] | several | - | - | -
DGSNtex: Deoxyguanosine diffusion extracellular to periplasm | Deoxyguanosine [extracellular space] <=> Deoxyguanosine [periplasm] | several | - | - | -
DGSNt2pp: deoxyguanosine transport in via proton symport, periplasmatic | Deoxyguanosine [periplasm] + H+ [periplasm] => Deoxyguanosine [cytosol] + H+ [cytosol] | several | - | - | -
DH5FURAtex: 5,6-Dihydro-5-fluorouracil diffusion extracellular to periplasm | 5,6-Dihydro-5-fluorouracil [extracellular space] <=> 5,6-Dihydro-5-fluorouracil [periplasm] | several | - | - | -
DH5FURAtpp: 5,6-Dihydro 5-Fluoro Uracil Transport via Faciliated Diffusion, periplasmatic | 5,6-Dihydro-5-fluorouracil [periplasm] <=> 5,6-Dihydro-5-fluorouracil [cytosol] | several | - | - | -
DHCINNMtex: 2,3-dihydroxicinnamic acid diffusion extracellular to periplasm | 2,3-dihydroxicinnamic acid [extracellular space] <=> 2,3-dihydroxicinnamic acid [periplasm] | several | - | - | -
DHCINNMt2rpp: 2,3-dihydroxicinnamic acid transport in via proton symport reversible, periplasmatic | 2,3-dihydroxicinnamic acid [periplasm] + H+ [periplasm] <=> 2,3-dihydroxicinnamic acid [cytosol] + H+ [cytosol] | several | - | - | -
DHPPPNtex: 3-(2,3-Dihydroxyphenyl)propanoate diffusion extracellular to periplasm | 3-(2,3-Dihydroxyphenyl)propanoate [extracellular space] <=> 3-(2,3-Dihydroxyphenyl)propanoate [periplasm] | several | - | - | -
DHPPPNt2rpp: 3-(2,3-Dihydroxyphenyl)propanoate transport in via proton symport reversible, periplasmatic | 3-(2,3-Dihydroxyphenyl)propanoate [periplasm] + H+ [periplasm] <=> 3-(2,3-Dihydroxyphenyl)propanoate [cytosol] + H+ [cytosol] | several | - | - | -
DIGOXIN_GLCtex: Digoxin 16-Glucuronide diffusion extracellular to periplasm | Digoxin 16-Glucuronide [extracellular space] <=> Digoxin 16-Glucuronide [periplasm] | several | - | - | -
DIGOXIN_GLCt2pp: Glucuronate transport in via proton symport Digoxin 16-Glucuronide, periplasmatic | Digoxin 16-Glucuronide [periplasm] + H+ [periplasm] => Digoxin 16-Glucuronide [cytosol] + H+ [cytosol] | several | - | - | -
DIGOXINtepp: beta-glucuronidase reaction product export Digoxin, periplasmatic | Digoxin [cytosol] => Digoxin [periplasm] | several | - | - | -
DIGOXINtex: Digoxin diffusion extracellular to periplasm | Digoxin [extracellular space] <=> Digoxin [periplasm] | several | - | - | -
DINtex: Deoxyinosine diffusion extracellular to periplasm | Deoxyinosine [extracellular space] <=> Deoxyinosine [periplasm] | several | - | - | -
DINSt2pp: deoxyinosine transport in via proton symport, periplasmatic | Deoxyinosine [periplasm] + H+ [periplasm] => Deoxyinosine [cytosol] + H+ [cytosol] | several | - | - | -
DLB_GLCtex: Deleobuvir Glucuronide diffusion extracellular to periplasm | Deleobuvir Glucuronide [extracellular space] <=> Deleobuvir Glucuronide [periplasm] | several | - | - | -
DLB_GLCt2pp: Glucuronate transport in via proton symport Deleobuvir Glucuronide, periplasmatic | Deleobuvir Glucuronide [periplasm] + H+ [periplasm] => Deleobuvir Glucuronide [cytosol] + H+ [cytosol] | several | - | - | -
DLBtepp: beta-glucuronidase reaction product export Deleobuvir, periplasmatic | Deleobuvir [cytosol] => Deleobuvir [periplasm] | several | - | - | -
DLBtex: Deleobuvir diffusion extracellular to periplasm | Deleobuvir [extracellular space] <=> Deleobuvir [periplasm] | several | - | - | -
DMAtex: Dimethylamine diffusion extracellular to periplasm | Dimethylamine [extracellular space] <=> Dimethylamine [periplasm] | several | - | - | -
DMAt2rpp: Dimethylamine transport via proton symport, reversible, periplasmatic | Dimethylamine [periplasm] + H+ [periplasm] <=> Dimethylamine [cytosol] + H+ [cytosol] | several | - | - | -
DMSOtex: Dimethyl sulfoxide diffusion extracellular to periplasm | Dimethyl sulfoxide [extracellular space] <=> Dimethyl sulfoxide [periplasm] | several | - | - | -
DMStex: Dimethyl sulfide diffusion extracellular to periplasm | Dimethyl sulfide [extracellular space] <=> Dimethyl sulfide [periplasm] | several | - | - | -
DNPZ_5DEStepp: beta-glucuronidase reaction product export 5-O-Desmethyl Donepezil, periplasmatic | 5-O-Desmethyl Donepezil [cytosol] => 5-O-Desmethyl Donepezil [periplasm] | several | - | - | -
DNPZ_5DEStex: 5-O-Desmethyl Donepezil diffusion extracellular to periplasm | 5-O-Desmethyl Donepezil [extracellular space] <=> 5-O-Desmethyl Donepezil [periplasm] | several | - | - | -
DNPZ_6DEStepp: beta-glucuronidase reaction product export 6-O-Desmethyldonepezil, periplasmatic | 6-O-Desmethyldonepezil [cytosol] => 6-O-Desmethyldonepezil [periplasm] | several | - | - | -
DNPZ_6DEStex: 6-O-Desmethyldonepezil diffusion extracellular to periplasm | 6-O-Desmethyldonepezil [extracellular space] <=> 6-O-Desmethyldonepezil [periplasm] | several | - | - | -
DNPZ_M11tex: Donepezil Metabolite M11 diffusion extracellular to periplasm | Donepezil Metabolite M11 [extracellular space] <=> Donepezil Metabolite M11 [periplasm] | several | - | - | -
DNPZ_M11t2pp: Glucuronate transport in via proton symport Donepezil Metabolite M11, periplasmatic | Donepezil Metabolite M11 [periplasm] + H+ [periplasm] => Donepezil Metabolite M11 [cytosol] + H+ [cytosol] | several | - | - | -
DNPZ_M12tex: Donepezil Metabolite M12 diffusion extracellular to periplasm | Donepezil Metabolite M12 [extracellular space] <=> Donepezil Metabolite M12 [periplasm] | several | - | - | -
DNPZ_M12t2pp: Glucuronate transport in via proton symport Donepezil Metabolite M12, periplasmatic | Donepezil Metabolite M12 [periplasm] + H+ [periplasm] => Donepezil Metabolite M12 [cytosol] + H+ [cytosol] | several | - | - | -
DNPZ_M13tex: Donepezil Metabolite M13 diffusion extracellular to periplasm | Donepezil Metabolite M13 [extracellular space] <=> Donepezil Metabolite M13 [periplasm] | several | - | - | -
DNPZ_M13t2pp: Glucuronate transport in via proton symport Donepezil Metabolite M13, periplasmatic | Donepezil Metabolite M13 [periplasm] + H+ [periplasm] => Donepezil Metabolite M13 [cytosol] + H+ [cytosol] | several | - | - | -
DNPZ_M14tex: Donepezil Metabolite M14 diffusion extracellular to periplasm | Donepezil Metabolite M14 [extracellular space] <=> Donepezil Metabolite M14 [periplasm] | several | - | - | -
DNPZ_M14t2pp: Glucuronate transport in via proton symport Donepezil Metabolite M14, periplasmatic | Donepezil Metabolite M14 [periplasm] + H+ [periplasm] => Donepezil Metabolite M14 [cytosol] + H+ [cytosol] | several | - | - | -
DNPZ_M9tepp: beta-glucuronidase reaction product export Donepezil Metabolite M9, periplasmatic | Donepezil Metabolite M9 [cytosol] => Donepezil Metabolite M9 [periplasm] | several | - | - | -
DNPZ_M9tex: Donepezil Metabolite M9 diffusion extracellular to periplasm | Donepezil Metabolite M9 [extracellular space] <=> Donepezil Metabolite M9 [periplasm] | several | - | - | -
DOH_ETR_GLCtex: Etravarine Dihydroxylated Glucuronide diffusion extracellular to periplasm | Etravarine Dihydroxylated Glucuronide [extracellular space] <=> Etravarine Dihydroxylated Glucuronide [periplasm] | several | - | - | -
DOH_ETR_GLCt2pp: Glucuronate transport in via proton symport Etravarine Dihydroxylated Glucuronide, periplasmatic | Etravarine Dihydroxylated Glucuronide [periplasm] + H+ [periplasm] => Etravarine Dihydroxylated Glucuronide [cytosol] + H+ [cytosol] | several | - | - | -
DOH_ETRtepp: beta-glucuronidase reaction product export Etravarine Dihydroxylated (M4  M5  M6), periplasmatic | Etravarine Dihydroxylated (M4, M5, M6) [cytosol] => Etravarine Dihydroxylated (M4, M5, M6) [periplasm] | several | - | - | -
DOH_ETRtex: Etravarine Dihydroxylated (M4, M5, M6) diffusion extracellular to periplasm | Etravarine Dihydroxylated (M4, M5, M6) [extracellular space] <=> Etravarine Dihydroxylated (M4, M5, M6) [periplasm] | several | - | - | -
DOH_VCZ_GLCtex: Dihydroxyvoriconazole Glucuronide diffusion extracellular to periplasm | Dihydroxyvoriconazole Glucuronide [extracellular space] <=> Dihydroxyvoriconazole Glucuronide [periplasm] | several | - | - | -
DOH_VCZ_GLCt2pp: Glucuronate transport in via proton symport Dihydroxyvoriconazole Glucuronide, periplasmatic | Dihydroxyvoriconazole Glucuronide [periplasm] + H+ [periplasm] => Dihydroxyvoriconazole Glucuronide [cytosol] + H+ [cytosol] | several | - | - | -
DOH_VCZtepp: beta-glucuronidase reaction product export Dihydroxyvoriconazole, periplasmatic | Dihydroxyvoriconazole [cytosol] => Dihydroxyvoriconazole [periplasm] | several | - | - | -
DOH_VCZtex: Dihydroxyvoriconazole diffusion extracellular to periplasm | Dihydroxyvoriconazole [extracellular space] <=> Dihydroxyvoriconazole [periplasm] | several | - | - | -
DRIBtex: 2-deoxy-D-ribose diffusion extracellular to periplasm | 2-deoxy-D-ribose [extracellular space] <=> 2-deoxy-D-ribose [periplasm] | several | - | - | -
DRIBabcpp: Deoxyribose transport via ABC system, periplasmatic | ATP [cytosol] + 2-deoxy-D-ribose [periplasm] + H2O [cytosol] => ADP [cytosol] + 2-deoxy-D-ribose [cytosol] + H+ [cytosol] + phosphate [cytosol] | several | - | - | -
DURItex: Deoxyuridine diffusion extracellular to periplasm | Deoxyuridine [extracellular space] <=> Deoxyuridine [periplasm] | several | - | - | -
DURIt2pp: deoxyuridine transport in via proton symport, periplasmatic | Deoxyuridine [periplasm] + H+ [periplasm] => Deoxyuridine [cytosol] + H+ [cytosol] | several | - | - | -
DXO_GLCtex: Dextrorphan O-Glucuronide diffusion extracellular to periplasm | Dextrorphan O-Glucuronide [extracellular space] <=> Dextrorphan O-Glucuronide [periplasm] | several | - | - | -
DXO_GLCt2pp: Glucuronate transport in via proton symport Dextrorphan O-Glucuronide, periplasmatic | Dextrorphan O-Glucuronide [periplasm] + H+ [periplasm] => Dextrorphan O-Glucuronide [cytosol] + H+ [cytosol] | several | - | - | -
DXOtepp: beta-glucuronidase reaction product export Dextrorphan, periplasmatic | Dextrorphan [cytosol] => Dextrorphan [periplasm] | several | - | - | -
DXOtex: Dextrorphan diffusion extracellular to periplasm | Dextrorphan [extracellular space] <=> Dextrorphan [periplasm] | several | - | - | -
EFV_GLCtex: Efavirenz Glucuronide diffusion extracellular to periplasm | Efavirenz Glucuronide [extracellular space] <=> Efavirenz Glucuronide [periplasm] | several | - | - | -
EFV_GLCt2pp: Glucuronate transport in via proton symport Efavirenz Glucuronide, periplasmatic | Efavirenz Glucuronide [periplasm] + H+ [periplasm] => Efavirenz Glucuronide [cytosol] + H+ [cytosol] | several | - | - | -
EFVtepp: beta-glucuronidase reaction product export Efavirenz, periplasmatic | Efavirenz [cytosol] => Efavirenz [periplasm] | several | - | - | -
EFVtex: Efavirenz diffusion extracellular to periplasm | Efavirenz [extracellular space] <=> Efavirenz [periplasm] | several | - | - | -
ELTR_GLCtex: Eltrombopag Glucuronide (M2) diffusion extracellular to periplasm | Eltrombopag Glucuronide (M2) [extracellular space] <=> Eltrombopag Glucuronide (M2) [periplasm] | several | - | - | -
ELTR_GLCt2pp: Glucuronate transport in via proton symport Eltrombopag Glucuronide (M2), periplasmatic | Eltrombopag Glucuronide (M2) [periplasm] + H+ [periplasm] => Eltrombopag Glucuronide (M2) [cytosol] + H+ [cytosol] | several | - | - | -
ELTR_M3tex: Eltrombopag M3 (Glucuronide Conjugate) diffusion extracellular to periplasm | Eltrombopag M3 (Glucuronide Conjugate) [extracellular space] <=> Eltrombopag M3 (Glucuronide Conjugate) [periplasm] | several | - | - | -
ELTR_M3t2pp: Glucuronate transport in via proton symport Eltrombopag M3 (Glucuronide Conjugate), periplasmatic | Eltrombopag M3 (Glucuronide Conjugate) [periplasm] + H+ [periplasm] => Eltrombopag M3 (Glucuronide Conjugate) [cytosol] + H+ [cytosol] | several | - | - | -
ELTR_M4tex: Eltrombopag M4 (Glucuronide Conjugate) diffusion extracellular to periplasm | Eltrombopag M4 (Glucuronide Conjugate) [extracellular space] <=> Eltrombopag M4 (Glucuronide Conjugate) [periplasm] | several | - | - | -
ELTR_M4t2pp: Glucuronate transport in via proton symport Eltrombopag M4 (Glucuronide Conjugate), periplasmatic | Eltrombopag M4 (Glucuronide Conjugate) [periplasm] + H+ [periplasm] => Eltrombopag M4 (Glucuronide Conjugate) [cytosol] + H+ [cytosol] | several | - | - | -
ELTRtepp: beta-glucuronidase reaction product export Eltrombopag, periplasmatic | Eltrombopag [cytosol] => Eltrombopag [periplasm] | several | - | - | -
ELTRtex: Eltrombopag diffusion extracellular to periplasm | Eltrombopag [extracellular space] <=> Eltrombopag [periplasm] | several | - | - | -
ESTRADIOLGLCtex: 17beta-estradiol 3-glucosiduronic acid diffusion extracellular to periplasm | 17beta-estradiol 3-glucosiduronic acid [extracellular space] <=> 17beta-estradiol 3-glucosiduronic acid [periplasm] | several | - | - | -
ESTRADIOLGLCt2ipp: Glucuronate transport in via proton symport estradiol-17-glucuronide, periplasmatic | 17beta-estradiol 3-glucosiduronic acid [periplasm] + H+ [periplasm] => 17beta-estradiol 3-glucosiduronic acid [cytosol] + H+ [cytosol] | several | - | - | -
ESTRADIOLtepp: beta-glucuronidase reaction product export estradiol, periplasmatic | Estradiol c [cytosol] => Estradiol c [periplasm] | several | - | - | -
ESTRADIOLtex: estradiol diffusion extracellular to periplasm | Estradiol c [extracellular space] <=> Estradiol c [periplasm] | several | - | - | -
ESTRIOLGLCtex: 16-Glucuronide-estriol diffusion extracellular to periplasm | 16-Glucuronide-estriol [extracellular space] <=> 16-Glucuronide-estriol [periplasm] | several | - | - | -
ESTRIOLGLCt2pp: Glucuronate transport in via proton symport estriol-16-glucuronide, periplasmatic | 16-Glucuronide-estriol [periplasm] + H+ [periplasm] => 16-Glucuronide-estriol [cytosol] + H+ [cytosol] | several | - | - | -
ESTRIOLtepp: beta-glucuronidase reaction product export estriol, periplasmatic | Estriol c [cytosol] => Estriol c [periplasm] | several | - | - | -
ESTRIOLtex: estriol diffusion extracellular to periplasm | Estriol c [extracellular space] <=> Estriol c [periplasm] | several | - | - | -
ESTRONEGLCtex: estrone 3-glucosiduronic acid diffusion extracellular to periplasm | estrone 3-glucosiduronic acid [extracellular space] <=> estrone 3-glucosiduronic acid [periplasm] | several | - | - | -
ESTRONEGLCt2pp: Glucuronate transport in via proton symport Estrone-3-glucuronide, periplasmatic | estrone 3-glucosiduronic acid [periplasm] + H+ [periplasm] => estrone 3-glucosiduronic acid [cytosol] + H+ [cytosol] | several | - | - | -
ESTRONEtex: estrone diffusion extracellular to periplasm | Estrone cytosol [extracellular space] <=> Estrone cytosol [periplasm] | several | - | - | -
ESTRONEtpp: beta-glucuronidase reaction product export estrone, periplasmatic | Estrone cytosol [cytosol] => Estrone cytosol [periplasm] | several | - | - | -
ETHAtex: etha[c] diffusion extracellular to periplasm | Ethanolamine [extracellular space] <=> Ethanolamine [periplasm] | several | - | - | -
ETHAt2pp: Ethanolamine transport in via proton symport, periplasmatic | Ethanolamine [periplasm] + H+ [periplasm] => Ethanolamine [cytosol] + H+ [cytosol] | several | - | - | -
ETHSO3tex: ethanesulfonate diffusion extracellular to periplasm | ethanesulfonate [extracellular space] <=> ethanesulfonate [periplasm] | several | - | - | -
ETHSO3abcpp: ethanesulfonate transport via ABC system, periplasmatic | ATP [cytosol] + ethanesulfonate [periplasm] + H2O [cytosol] => ADP [cytosol] + ethanesulfonate [cytosol] + H+ [cytosol] + phosphate [cytosol] | several | - | - | -
ETOHtex: ethanol diffusion extracellular to periplasm | Ethanol [extracellular space] <=> Ethanol [periplasm] | several | - | - | -
ETOHt2rpp: ethanol reversible transport via proton symport, periplasmatic | Ethanol [periplasm] + H+ [periplasm] <=> Ethanol [cytosol] + H+ [cytosol] | several | - | - | -
EZTMB_GLCtex: Ezetimibe Glucuronide diffusion extracellular to periplasm | Ezetimibe Glucuronide [extracellular space] <=> Ezetimibe Glucuronide [periplasm] | several | - | - | -
EZTMB_GLCt2pp: Glucuronate transport in via proton symport Ezetimibe Glucuronide, periplasmatic | Ezetimibe Glucuronide [periplasm] + H+ [periplasm] => Ezetimibe Glucuronide [cytosol] + H+ [cytosol] | several | - | - | -
EZTMBtepp: beta-glucuronidase reaction product export Ezetimibe, periplasmatic | Ezetimibe [cytosol] => Ezetimibe [periplasm] | several | - | - | -
EZTMBtex: Ezetimibe diffusion extracellular to periplasm | Ezetimibe [extracellular space] <=> Ezetimibe [periplasm] | several | - | - | -
FALDtex: formaldehyde diffusion extracellular to periplasm | formaldehyde [extracellular space] <=> formaldehyde [periplasm] | several | - | - | -
r1421pp: Free Diffusion, periplasmatic | formaldehyde [periplasm] <=> formaldehyde [cytosol] | several | - | - | -
FCSNtex: 5-Fluorocytosine diffusion extracellular to periplasm | 5-Fluorocytosine [extracellular space] <=> 5-Fluorocytosine [periplasm] | several | - | - | -
FCSNtpp: 5-fluorocytosine transport via Faciliated Diffusion, periplasmatic | 5-Fluorocytosine [periplasm] <=> 5-Fluorocytosine [cytosol] | several | - | - | -
FE2tex: Fe2+ diffusion extracellular to periplasm | Fe2+ [extracellular space] <=> Fe2+ [periplasm] | several | - | - | -
FE2abcpp: iron (II) transport via ABC system, periplasmatic | ATP [cytosol] + Fe2+ [periplasm] + H2O [cytosol] => ADP [cytosol] + Fe2+ [cytosol] + H+ [cytosol] + phosphate [cytosol] | several | - | - | -
FE3tex: Fe3+ diffusion extracellular to periplasm | Fe3+ [extracellular space] <=> Fe3+ [periplasm] | several | - | - | -
FE3abcpp: iron (III) transport via ABC system, periplasmatic | ATP [cytosol] + Fe3+ [periplasm] + H2O [cytosol] => ADP [cytosol] + Fe3+ [cytosol] + H+ [cytosol] + phosphate [cytosol] | several | 3.6.3.30 | - | -
FE3t4pp: iron III transport, periplasmatic | Fe3+ [periplasm] => Fe3+ [cytosol] | several | - | - | -
FECRMtex: Ferrichrome diffusion extracellular to periplasm | Ferrichrome [extracellular space] <=> Ferrichrome [periplasm] | several | - | - | -
FECRMabcpp: Ferrichrome transport via ABC module, periplasmatic | ATP [cytosol] + Ferrichrome [periplasm] + H2O [cytosol] => ADP [cytosol] + Ferrichrome [cytosol] + H+ [cytosol] + phosphate [cytosol] | several | 3.6.3.34 | - | -
FOLtepp: Folate secretion, periplasmatic | Folate [cytosol] => Folate [periplasm] | several | - | - | -
FOLtex: Folate diffusion extracellular to periplasm | Folate [extracellular space] <=> Folate [periplasm] | several | - | - | -
FORtex: Formate diffusion extracellular to periplasm | Formate [extracellular space] <=> Formate [periplasm] | several | - | - | -
FORt2rpp: formate transport in via proton symport, periplasmatic | Formate [periplasm] + H+ [periplasm] <=> Formate [cytosol] + H+ [cytosol] | several | - | - | -
FRUURtex: D-Fructuronate diffusion extracellular to periplasm | D-Fructuronate [extracellular space] <=> D-Fructuronate [periplasm] | several | - | - | -
FRUURt2rpp: D-fructuronate transport via proton symport, reversible, periplasmatic | D-Fructuronate [periplasm] + H+ [periplasm] <=> D-Fructuronate [cytosol] + H+ [cytosol] | several | - | - | -
FRUtex: D-Fructose diffusion extracellular to periplasm | D-Fructose [extracellular space] <=> D-Fructose [periplasm] | several | - | - | -
FRUptspp: D-fructose transport via PEP:Pyr PTS, periplasmatic | D-Fructose [periplasm] + Phosphoenolpyruvate [cytosol] => D-Fructose 1-phosphate [cytosol] + Pyruvate [cytosol] | several | - | - | -
FUC1P_Ltex: L-Fucose 1-phosphate diffusion extracellular to periplasm | L-Fucose 1-phosphate [extracellular space] <=> L-Fucose 1-phosphate [periplasm] | several | - | - | -
F1PPtpp: Fucose 1-phosphate transport via phosphate antiport, periplasmatic | L-Fucose 1-phosphate [periplasm] + 2 phosphate [cytosol] <=> L-Fucose 1-phosphate [cytosol] + 2 phosphate [periplasm] | several | - | - | -
FUMtex: Fumarate diffusion extracellular to periplasm | Fumarate [extracellular space] <=> Fumarate [periplasm] | several | - | - | -
FUMt2_2pp: Fumarate transport via proton symport (2 H), periplasmatic | Fumarate [periplasm] + 2 H+ [periplasm] => Fumarate [cytosol] + 2 H+ [cytosol] | several | - | - | -
FUMtpp: Fumarate transport via diffusion, periplasmatic | Fumarate [cytosol] <=> Fumarate [periplasm] | several | - | - | -
FUMt2pp: fumarate irreversible transport via symport, periplasmatic | Fumarate [periplasm] + H+ [periplasm] => Fumarate [cytosol] + H+ [cytosol] | several | - | - | -
FVSGLUCtex: fluvstatin-glucuronide diffusion extracellular to periplasm | fluvstatin-glucuronide [extracellular space] <=> fluvstatin-glucuronide [periplasm] | several | - | - | -
FVSGLUCt2pp: Glucuronate transport in via proton symport fluvstatin-glucuronide, periplasmatic | fluvstatin-glucuronide [periplasm] + H+ [periplasm] => fluvstatin-glucuronide [cytosol] + H+ [cytosol] | several | - | - | -
FVSTETGLUtex: des-isopropyl-dihydro-fluvastatin-tetranor-glucuronide diffusion extracellular to periplasm | des-isopropyl-dihydro-fluvastatin-tetranor-glucuronide [extracellular space] <=> des-isopropyl-dihydro-fluvastatin-tetranor-glucuronide [periplasm] | several | - | - | -
FVSTETGLUt2pp: Glucuronate transport in via proton symport des-isopropyl-dihydro-fluvastatin-tetranor-glucuronide, periplasmatic | des-isopropyl-dihydro-fluvastatin-tetranor-glucuronide [periplasm] + H+ [periplasm] => des-isopropyl-dihydro-fluvastatin-tetranor-glucuronide [cytosol] + H+ [cytosol] | several | - | - | -
FVSTETtepp: beta-glucuronidase reaction product export des-isopropyl-dihydro-fluvastatin-tetranor, periplasmatic | des-isopropyl-dihydro-fluvastatin-tetranor [cytosol] => des-isopropyl-dihydro-fluvastatin-tetranor [periplasm] | several | - | - | -
FVSTETtex: des-isopropyl-dihydro-fluvastatin-tetranor diffusion extracellular to periplasm | des-isopropyl-dihydro-fluvastatin-tetranor [extracellular space] <=> des-isopropyl-dihydro-fluvastatin-tetranor [periplasm] | several | - | - | -
FVStepp: beta-glucuronidase reaction product export fluvastatin, periplasmatic | fluvastatin [cytosol] => fluvastatin [periplasm] | several | - | - | -
FVStex: fluvastatin diffusion extracellular to periplasm | fluvastatin [extracellular space] <=> fluvastatin [periplasm] | several | - | - | -
G6Ptex: D-Glucose 6-phosphate diffusion extracellular to periplasm | D-Glucose 6-phosphate [extracellular space] <=> D-Glucose 6-phosphate [periplasm] | several | - | - | -
G6Pt6_2pp: Glucose-6-phosphate transport via phosphate antiport, periplasmatic | D-Glucose 6-phosphate [periplasm] + 2 phosphate [cytosol] => D-Glucose 6-phosphate [cytosol] + 2 phosphate [periplasm] | several | - | - | -
GALCTN_Dtex: D-Galactonate diffusion extracellular to periplasm | D-Galactonate [extracellular space] <=> D-Galactonate [periplasm] | several | - | - | -
GALCTNt2rpp: D-galactonate transport via proton symport, reversible, periplasmatic | D-Galactonate [periplasm] + H+ [periplasm] <=> D-Galactonate [cytosol] + H+ [cytosol] | several | - | - | -
GALCT_Dtex: D-Galactarate diffusion extracellular to periplasm | D-Galactarate [extracellular space] <=> D-Galactarate [periplasm] | several | - | - | -
GALACtpp: galactarate transport in via proton symport, periplasmatic | D-Galactarate [periplasm] + H+ [periplasm] <=> D-Galactarate [cytosol] + H+ [cytosol] | several | - | - | -
GALTtex: galactitol diffusion extracellular to periplasm | galactitol [extracellular space] <=> galactitol [periplasm] | several | - | - | -
GALTptspp: Galactitol transport via PEP:Pyr PTS, periplasmatic | galactitol [periplasm] + Phosphoenolpyruvate [cytosol] => Galactitol 1-phosphate [cytosol] + Pyruvate [cytosol] | several | - | - | -
GALURt2rpp: galacturonate transport in via proton symport, periplasmatic | D-Galacturonate [cytosol] + H+ [cytosol] <=> D-Galacturonate [periplasm] + H+ [periplasm] | several | - | - | -
GALURtex: D-Galacturonate diffusion extracellular to periplasm | D-Galacturonate [extracellular space] <=> D-Galacturonate [periplasm] | several | - | - | -
GALtex: D-Galactose diffusion extracellular to periplasm | D-Galactose [extracellular space] <=> D-Galactose [periplasm] | several | - | - | -
GALabcpp: D-galactose transport via ABC system, periplasmatic | ATP [cytosol] + D-Galactose [periplasm] + H2O [cytosol] => ADP [cytosol] + D-Galactose [cytosol] + H+ [cytosol] + phosphate [cytosol] | several | 3.6.3.17 | - | -
GALt1rpp: Galactose Transport (Uniport), periplasmatic | D-Galactose [periplasm] <=> D-Galactose [cytosol] | several | - | - | -
GALt2_2ipp: D-Galactose Transport via Proton Symport, periplasmatic | D-Galactose [periplasm] + 2 H+ [periplasm] => D-Galactose [cytosol] + 2 H+ [cytosol] | several | - | - | -
GAMtex: D-Glucosamine diffusion extracellular to periplasm | D-Glucosamine [extracellular space] <=> D-Glucosamine [periplasm] | several | - | - | -
GAMptspp: D-glucosamine transport via PEP:Pyr PTS, periplasmatic | D-Glucosamine [periplasm] + Phosphoenolpyruvate [cytosol] => D-Glucosamine 6-phosphate [cytosol] + Pyruvate [cytosol] | several | - | - | -
GBBTNtpp: gamma-butyrobetaine transport, periplasmatic | gamma-butyrobetaine [cytosol] => gamma-butyrobetaine [periplasm] | several | - | - | -
GCHOLAtex: Glycocholate diffusion extracellular to periplasm | glycocholate [extracellular space] <=> glycocholate [periplasm] | several | - | - | -
GLC3MEACPtex: glucuronide-conjugate of 3-methoxy-acetaminophen diffusion extracellular to periplasm | glucuronide-conjugate of 3-methoxy-acetaminophen [extracellular space] <=> glucuronide-conjugate of 3-methoxy-acetaminophen [periplasm] | several | - | - | -
GLC3MEACPt2pp: Glucuronate transport in via proton symport glucuronide-conjugate of 3-methoxy-acetaminophen, periplasmatic | glucuronide-conjugate of 3-methoxy-acetaminophen [periplasm] + H+ [periplasm] => glucuronide-conjugate of 3-methoxy-acetaminophen [cytosol] + H+ [cytosol] | several | - | - | -
GLCNtex: D-gluconate diffusion extracellular to periplasm | D-gluconate [extracellular space] <=> D-gluconate [periplasm] | several | - | - | -
GLCNt2rpp: D-gluconate transport via proton symport, reversible, periplasmatic | D-gluconate [periplasm] + H+ [periplasm] <=> D-gluconate [cytosol] + H+ [cytosol] | several | - | - | -
GLCRtex: D-glucarate(2-) diffusion extracellular to periplasm | D-glucarate(2-) [extracellular space] <=> D-glucarate(2-) [periplasm] | several | - | - | -
GLCRt2pp: glucarate transport in via proton symport, periplasmatic | D-glucarate(2-) [periplasm] + H+ [periplasm] <=> D-glucarate(2-) [cytosol] + H+ [cytosol] | several | - | - | -
GLCURtex: D-glucuronate diffusion extracellular to periplasm | D-glucuronate [extracellular space] <=> D-glucuronate [periplasm] | several | - | - | -
GLCURt2rpp: glucuronate transport in via proton symport, periplasmatic | D-glucuronate [periplasm] + H+ [periplasm] <=> D-glucuronate [cytosol] + H+ [cytosol] | several | - | - | -
GLC_Dtex: D-glucose diffusion extracellular to periplasm | D-glucose [extracellular space] <=> D-glucose [periplasm] | several | - | - | -
GLCabcpp: D-glucose transport via ABC system, periplasmatic | ATP [cytosol] + D-glucose [periplasm] + H2O [cytosol] => ADP [cytosol] + D-glucose [cytosol] + H+ [cytosol] + phosphate [cytosol] | several | 3.6.3.17 | - | -
GLCptspp: D-glucose transport via PEP:Pyr PTS, periplasmatic | D-glucose [periplasm] + Phosphoenolpyruvate [cytosol] => D-Glucose 6-phosphate [cytosol] + Pyruvate [cytosol] | several | - | - | -
GLN_Ltex: L-glutamine diffusion extracellular to periplasm | L-glutamine [extracellular space] <=> L-glutamine [periplasm] | several | - | - | -
GLNabcpp: L-glutamine transport via ABC system, periplasmatic | ATP [cytosol] + L-glutamine [periplasm] + H2O [cytosol] => ADP [cytosol] + L-glutamine [cytosol] + H+ [cytosol] + phosphate [cytosol] | several | 3.6.3.21 | - | -
GLNt2rpp: L-glutamine reversible transport via proton symport, periplasmatic | L-glutamine [periplasm] + H+ [periplasm] <=> L-glutamine [cytosol] + H+ [cytosol] | several | - | - | -
GLTMN_GLCtex: Galantamine Glucuronide diffusion extracellular to periplasm | Galantamine Glucuronide [extracellular space] <=> Galantamine Glucuronide [periplasm] | several | - | - | -
GLTMN_GLCt2pp: Glucuronate transport in via proton symport Galantamine Glucuronide, periplasmatic | Galantamine Glucuronide [periplasm] + H+ [periplasm] => Galantamine Glucuronide [cytosol] + H+ [cytosol] | several | - | - | -
GLTMNtepp: beta-glucuronidase reaction product export Galantamine, periplasmatic | Galantamine [cytosol] => Galantamine [periplasm] | several | - | - | -
GLTMNtex: Galantamine diffusion extracellular to periplasm | Galantamine [extracellular space] <=> Galantamine [periplasm] | several | - | - | -
GLU_Ltex: L-glutamate diffusion extracellular to periplasm | L-glutamate [extracellular space] <=> L-glutamate [periplasm] | several | - | - | -
GLUabcpp: L-glutamate transport via ABC system, periplasmatic | ATP [cytosol] + L-glutamate [periplasm] + H2O [cytosol] => ADP [cytosol] + L-glutamate [cytosol] + H+ [cytosol] + phosphate [cytosol] | several | 3.6.3.21 | - | -
GLUt2pp: L-glutamate transport in via proton symport, periplasmatic | L-glutamate [periplasm] + H+ [periplasm] => L-glutamate [cytosol] + H+ [cytosol] | several | - | - | -
r1144pp: Major Facilitator (Mfs) Tcdb:2.A.18.6.3, periplasmatic | L-glutamate [periplasm] + Sodium [periplasm] => L-glutamate [cytosol] + Sodium [cytosol] | several | - | - | -
GLYASNtex: Glycyl-L-asparagine diffusion extracellular to periplasm | Glycyl-L-asparagine [extracellular space] <=> Glycyl-L-asparagine [periplasm] | several | - | - | -
GLYASNabcpp: Glycyl-L-asparagine transport via ABC system, periplasmatic | ATP [cytosol] + Glycyl-L-asparagine [periplasm] + H2O [cytosol] => ADP [cytosol] + Glycyl-L-asparagine [cytosol] + H+ [cytosol] + phosphate [cytosol] | several | - | - | -
GLYASPtex: Glycyl-L-aspartate diffusion extracellular to periplasm | Glycyl-L-aspartate [extracellular space] <=> Glycyl-L-aspartate [periplasm] | several | - | - | -
GLYASPabcpp: Glycyl-L-aspartate transport via ABC system, periplasmatic | ATP [cytosol] + Glycyl-L-aspartate [periplasm] + H2O [cytosol] => ADP [cytosol] + Glycyl-L-aspartate [cytosol] + H+ [cytosol] + phosphate [cytosol] | several | - | - | -